Bacterial chemotaxis - Methylomonas sp. DH-1
KEGG pathway mdh02030
Organism: Methylomonas sp. DH-1 (Prokaryotes > Bacteria > other Gammaproteobacteria > Methylomonas)
Genes are placed on KEGG's reference pathway by orthology. The organism may not use every step.
Only part of this genome's gene assignments is listed here.
Class: Cellular Processes > Cell motility

[Interactions and regulation (reference wiring, genes placed by orthology)]
  AYM39_09630 [cheA]/AYM39_20275 [cheA] activates AYM39_02575 [cheB] by phosphorylation.
  AYM39_02575 [cheB] activates and inhibits AYM39_09470 [mcp] by demethylation.
  AYM39_09470 [mcp] activates AYM39_09630 [cheA]/AYM39_20275 [cheA].
  AYM39_09455 [cheR]/AYM39_20255 [cheR] activates and inhibits AYM39_09470 [mcp] by methylation.

[Genes]
  AYM39_09455: chemotaxis protein CheR [K00575; EC 2.1.1.80]
  AYM39_20255: SAM-dependent methyltransferase [K00575; EC 2.1.1.80]
  AYM39_00980: flagellar motor stator protein MotA [K02556]
  motC (AYM39_02580): flagellar motor protein [K02556]
  AYM39_00975: flagellar motor protein MotB [K02557]
  AYM39_02585: flagellar motor protein MotB [K02557]
  AYM39_09470: chemotaxis protein [K03406]
  AYM39_09630: chemotaxis protein CheA [K03407; EC 2.7.13.3]
  AYM39_20275: chemotaxis protein CheA [K03407; EC 2.7.13.3]
  AYM39_02575: chemotaxis response regulator protein-glutamate methylesterase [K03412; EC 3.1.1.61, 3.5.1.44]
